One subsystem of iB21_1397 (pascalaldo/bigg_models_data), a genome-scale metabolic model of an organism or community that the file does not name: 14 reactions and 14 genes.

- NADP+ + D-Serine <=> 2-Aminomalonate semialdehyde + H+ + NADPH in the cytosol. D-serine dehydrogenase, encoded by B21_01509.
- L-Serine + NADP+ <=> 2-Aminomalonate semialdehyde + H+ + NADPH in the cytosol. L-serine dehydrogenase (EC 1.1.1.276), encoded by B21_01509.
- (R)-Glycerate + ATP => D-Glycerate 2-phosphate + ADP + H+ in the cytosol. glycerate kinase (EC 2.7.1.165, 2.7.1.31), encoded by B21_02940.
- H2O + N-Methyltryptophan + O2 => Formaldehyde + Hydrogen peroxide + L-Tryptophan in the cytosol. N-methyltryptophan oxidase (EC 1.5.3.2), encoded by B21_01063.
- 3-Phospho-D-glycerate + NAD+ => NADH + 3-Phosphohydroxypyruvate + H+ in the cytosol. phosphoglycerate dehydrogenase (EC 1.1.1.95), encoded by B21_02707.
- 3-Phosphohydroxypyruvate + L-Glutamate => 2-Oxoglutarate + O-Phospho-L-serine in the cytosol. phosphoserine transaminase (EC 2.6.1.52), encoded by B21_00918.
- H2O + O-Phospho-L-serine => L-Serine + Phosphate in the cytosol. phosphoserine phosphatase (L-serine) (EC 3.1.3.3), encoded by B21_04229.
- L-Serine + 5,6,7,8-Tetrahydrofolate <=> Glycine + H2O + 5,10-Methylenetetrahydrofolate in the cytosol. glycine hydroxymethyltransferase, reversible (EC 2.1.2.1), encoded by B21_02407.
- Glycine + Acetyl-CoA <=> L-2-Amino-3-oxobutanoate + CoA in the cytosol. glycine C-acetyltransferase (EC 2.3.1.29, 2.3.1.37), encoded by B21_03426.
- L-Serine => Ammonium + Pyruvate in the cytosol. L-serine deaminase (EC 4.3.1.15, 4.3.1.17, 4.3.1.19), encoded by B21_02930 or B21_01772 or B21_01772 or B21_03536.
- H2O + O-Phospho-L-serine => Phosphate + L-Serine in the periplasm. phospho-L-serine phosphatase (periplasmic) (EC 3.1.3.3), encoded by B21_03887.
- Sarcosine + H2O + O2 => Glycine + Formaldehyde + Hydrogen peroxide in the cytosol. sarcosine oxidase (EC 1.5.3.1), encoded by B21_01063.
- D-Serine => Ammonium + Pyruvate in the cytosol. D-serine deaminase (EC 4.3.1.18), encoded by B21_02237.
- L-Threonine + NAD+ => L-2-Amino-3-oxobutanoate + NADH + H+ in the cytosol. L-threonine dehydrogenase (EC 1.1.1.103), encoded by B21_03425.

Subsystem: Glycine and Serine Metabolism